SRR9219900.asm1 (Gibbons-Lab/2021_microbiome_course_data): genome-scale metabolic model of an organism or community that the file does not name
File SRR9219900.asm1.xml.gz in the GitHub repository Gibbons-Lab/2021_microbiome_course_data.
Description: This model was built with CarveMe version 1.5.1

The model has 3973 reactions, 2182 metabolites and 1590 genes. Metabolites by compartment: cytosol 1258, periplasm 472, extracellular space 452.
The model file names no subsystems; reactions are grouped by the subsystem or pathway that their identifiers have in BiGG, VMH, KEGG or MetaCyc, so a group may be only a fragment of its pathway.

Subsystems (reactions, genes):
- Exchange and demand reactions: 447, 0
- Transport, Inner Membrane: 405, 336
- Transport, Outer Membrane Porin: 285, 13
- Transport: 222, 252
- Alternate Carbon Metabolism: 217, 253
- Glycerophospholipid metabolism: 161, 29
- Cofactor and Prosthetic Group Biosynthesis: 160, 180
- Nucleotide Salvage Pathway: 150, 125
- Fatty Acid Metabolism: 141, 19
- Inorganic Ion Transport and Metabolism: 105, 115
- PHAs Metabolism: 96, 4
- Transport, Outer Membrane: 88, 28
- Transport, extracellular: 63, 76
- Oxidative Phosphorylation: 60, 116
- Arginine and proline metabolism: 58, 53
- Membrane Lipid Metabolism: 57, 25
- Reactions with no subsystem: 55, 49
- Cell Envelope Biosynthesis: 53, 40
- Nucleotide Metabolism: 47, 18
- Amino Acid Metabolism: 44, 20
- Murein Recycling: 38, 46
- Glycolysis / Gluconeogenesis: 32, 60
- Purine and Pyrimidine Biosynthesis: 31, 35
- Methionine Metabolism: 30, 27
- Nitrogen metabolism: 26, 33
- Tyrosine, Tryptophan, and Phenylalanine Metabolism: 25, 37
- Valine, leucine, and isoleucine metabolism: 23, 32
- Transport, ABC system: 23, 27
- Cofactor and Prosthetic Group Metabolism: 22, 28
- Cysteine Metabolism: 20, 38
- Pyruvate metabolism: 20, 42
- Alternate Carbon and Nitrogen source, Amines and Polyamines Metabolism: 20, 14
- Citric Acid Cycle: 19, 42
- Threonine and Lysine Metabolism: 19, 32
- Transport, solvent extrusion: 19, 10
- Amino acids and related molecules: 18, 19
- Glycine and Serine Metabolism: 17, 30
- Folate Metabolism: 17, 21
- Murein Biosynthesis: 16, 20
- Carbohydrates and related molecules: 16, 13
- Butanoate metabolism: 15, 22
- Pentose phosphate pathway: 15, 28
- Alternate Carbon and Nitrogen source, Dipeptide Metabolism: 14, 2
- Starch and sucrose metabolism: 14, 14
- ATP-driven transport: 13, 17
- Histidine metabolism: 13, 14
- Valine, leucine and isoleucine degradation: 12, 18
- Energy Production and Conversion: 11, 9
- Purine metabolism: 11, 10
- Lysine metabolism: 11, 11
- Xenobiotic tolerance: 11, 4
- Aromatic Compounds Degradation, Toluene Pathway: 10, 1
- Carbohydrate Metabolism: 10, 8
- Lipids: 10, 12
- Alanine and Aspartate Metabolism: 10, 19
- Alternate Carbon and Nitrogen source, D Amino acids Metabolism: 9, 2
- 4 hydroxyphenylacetate catabolism: 9, 6
- Pyrimidine metabolism: 9, 8
- Glutamate metabolism: 9, 20
- Fructose and mannose metabolism: 8, 13
- Methylglyoxal Metabolism: 8, 18
- Glycine, serine and threonine metabolism: 8, 16
- Vitamins and Cofactor Biosynthesis: 8, 6
- Lipid Metabolism: 8, 7
- Phenylalanine, tyrosine and tryptophan biosynthesis: 8, 8
- Aromatic Compound degradation: 8, 7
- Phosphate and sulfur: 8, 3
- Anaplerotic Reactions: 8, 11
- Metabolite Repair: 8, 2
- Central Metabolism: 7, 13
- Fatty Acid Degradation: 7, 10
- Nucleotides: 7, 7
- Secondary transporters: 7, 10
- Fatty acid activation: 7, 7
- Iron uptake and metabolism: 7, 8
- Glyoxylate Metabolism: 6, 11
- Heavy Metal Tolerance: 6, 3
- Terpenoid backbone biosynthesis: 6, 4
- NAD Metabolism: 6, 6
- Polyprenyl Metabolism: 6, 4
- Nucleotides and nucleic acids: 5, 5
- Propanoate metabolism: 5, 3
- Redox Metabolism: 5, 9
- Tryptophan metabolism: 5, 8
- Alternate Carbon and Nitrogen source, Nucleotide Metabolism: 5, 2
- PEP-dependent transporter: 5, 12
- Galactose metabolism: 5, 4
- Energy Metabolism: 5, 13
- Membrane bioenergetics: 5, 15
- Glyoxylate and dicarboxylate metabolism: 5, 12
- Folate biosynthesis: 5, 5
- Pyrimidine catabolism: 5, 3
- Glycolysis: 4, 3
- Aromatic Acid Breakdown: 4, 7
- Lysine biosynthesis: 4, 2
- Selenoamino acid metabolism: 4, 6
- TCA cycle: 4, 7
- Sulfur metabolism: 4, 5
- Fatty acid synthesis: 4, 8
- Xylan Metabolism: 4, 1
- penicillin breakdown: 3, 4
- Riboflavin metabolism: 3, 8
- Phosphonate and phosphinate metabolism: 3, 1
- Purine metabolism (De novo): 3, 4
- Glycerolipid metabolism: 3, 10
- Vitamin B12 and protoheme metabolism: 3, 2
- Nicotinate and nicotinamide metabolism: 3, 2
- Cell Envelope Biosynthesis, Cellulose Metabolism: 3, 5
- Lysine degradation: 3, 4
- One carbon pool by folate: 3, 5
- Oxidoreduction of electron transfer metabolites: 3, 5
- Alternate Carbon source: 3, 4
- Glutathione metabolism: 3, 4
- Respiratory chain: 3, 11
- Inorganic polyphosphates metabolism: 3, 2
- Channel-type facilitator: 3, 9
- Cell Wall/Membrane/Envelope Metabolism: 3, 3
- Phenylalanine metabolism: 3, 7
- Alternate Carbon: 2, 2
- Pantothenate and CoA biosynthesis: 2, 2
- Ubiquinone and other terpenoid-quinone biosynthesis: 2, 2
- Thiamine metabolism: 2, 2
- Coenzymes and prosthetic groups: 2, 2
- Stickland Reaction: 2, 2
- beta-Alanine metabolism: 2, 2
- Alternate Carbon and Nitrogen source, Ectoine Metabolism: 2, 2
- ROS Detoxification: 2, 4
- Glycerolipid Synthesis: 2, 2
- Other Amino Acid Metabolism: 2, 2
- Sulfite metabolism: 2, 4
- Phenylacetyl-CoA pathway: 2, 5
- Putative Transporters: 2, 2
- Glucan Metabolism: 2, 1
- Tyrosine metabolism: 2, 2
- Transport of unknown mechanism: 2, 1
- Mannitol Metabolism: 2, 1
- Nitrite metabolism: 2, 2
- Biomass and maintenance functions: 2, 2
- Gluconeogenesis: 2, 4
- Aminosugar metabolism: 2, 4
- Alanine, aspartate and glutamate metabolism: 1, 2
- Aromatic Compounds Degradation, B Ketoadipate pathway: 1, 2
- Benzoate degradation: 1, 2
- Urea cycle and metabolism of amino groups: 1, 1
- Cofactor and Prosthetic Group Biosynthesis, Thiamine Metabolism: 1, 0
- PHB byosynthesis: 1, 1
- Aminosugars metabolism: 1, 1
- Amino acid metabolism: Valine, Leucine and Isoleucine biosynthesis: 1, 3
- Alternate Carbon, Butanediol Metabolism: 1, 2
- Vitamins & Cofactor Biosynthesis: 1, 0
- IMP Biosynthesis: 1, 2
- Ubiquinone Biosynthesis: 1, 1
- Cofactor and Prosthetic Group Biosynthesis, Pantothenate and CoA Biosynthesis: 1, 1
- Urea cycle/amino group metabolism: 1, 1
- ARG transport: 1, 1
- Carbon metabolism: 1, 2
- UTP/CTP de novo Synthesis: 1, 1
- Alternate Carbon, Ascorbate and Aldarate Metabolism: 1, 1
- Methionine Salvage: 1, 0
- Methane metabolism: 1, 10
- Photosynthesis: 1, 2
- Cholesterol metabolism: 1, 3
- Calvin cycle/Pentose phosphate pathway: 1, 1
- Hydrogen production: 1, 2
- Teichoic acid biosynthesis: 1, 1
- Citrate cycle (TCA cycle): 1, 1
- Fatty acid elongation: 1, 8
- Laminarine Metabolism: 1, 1
- Cofactor and Prosthetic Group Biosynthesis, Terpenoid backbone biosynthesis: 1, 1
- Inositol phosphate metabolism: 1, 1
- 1 2 Propanediol Catabolism: 1, 2
- Inositol Metabolism: 1, 1
- Cofactor biosynthesis: Folate biosynthesis: 1, 1
- Other: 1, 0
- NO3 transport: 1, 1
- Porphyrin and chlorophyll metabolism: 1, 1
- Aromatic Compounds Degradation, Phenylacetyl CoA Catabolom: 1, 1
- Pyruvate metabolism/TCA Reactions: 1, 1
- Glyoxylate Biosynthesis: 1, 0
- Aromatic Compounds Degradation, Homogentisate pathway: 1, 0
- Phosphonate and phosphate metabolism: 1, 2
- CoA Biosynthesis: 1, 1
- Translation: 1, 2
- Vitamin B6 metabolism: 1, 2
- Raffinose Metabolism: 1, 0
- siderophore biosynthesis: 1, 1
- superoxide radicals degradation: 1, 1
- FUM transport: 1, 1
- Sulfur Cysteine and methionine metabolism: 1, 1
- UREA CYCLE: 1, 1

Biomass reaction Biomass reaction: 0.000223 10-Formyltetrahydrofolate + 0.513689 L-Alanine + 0.000223 S-Adenosyl-L-methionine + 0.295792 L-Arginine + 0.241055 L-Asparagine + 0.241055 L-Aspartate + 54.1248 ATP + 0.005205 Calcium + 0.005205 Chloride + 0.000576 Coenzyme A + 0.0001 Co2+ + 0.133508 CTP + 0.000709 Copper + 0.09158 L-Cysteine + 0.026166 DATP + 0.027017 DCTP + 0.027017 DGTP + 0.026166 DTTP + 0.000223 Flavin adenine dinucleotide oxidized + 0.006715 Fe2+ + 0.007808 Iron (Fe3+) + 0.26316 L-Glutamine + 0.26316 L-Glutamate + 0.612638 Glycine + 0.215096 GTP + 48.6015 H2O + 0.094738 L-Histidine + 0.290529 L-Isoleucine + 0.195193 Potassium + 0.450531 L-Leucine + 0.343161 L-Lysine + 0.153686 L-Methionine + 0.008675 Magnesium + 0.000223 5,10-Methylenetetrahydrofolate + 0.000691 Manganese + 0.0001 Menaquinol 8 + 0.001831 Nicotinamide adenine dinucleotide + 0.000447 Nicotinamide adenine dinucleotide phosphate + 0.185265 L-Phenylalanine + 0.221055 L-Proline + 0.000223 Pyridoxal 5'-phosphate + 0.000223 Riboflavin C17H20N4O6 + 0.215792 L-Serine + 0.004338 Sulfate + 0.000223 5,6,7,8-Tetrahydrofolate + 0.000223 Thiamine diphosphate + 0.253687 L-Threonine + 0.056843 L-Tryptophan + 0.137896 L-Tyrosine + 0.1 Undecaprenyl-diphospho-N-acetylmuramoyl-(N-acetylglucosamine)-L-ala-D-glu-meso-2,6-diaminopimeloyl-D-ala-D-ala + 0.144104 UTP + 0.423162 L-Valine + 0.000341 Zinc => 53.95 ADP + 53.95 H+ + 53.9457 Phosphate + 0.773903 Diphosphate